# Metabolic pathways - Pseudomonas aeruginosa PA1R (part 4 of 10)
KEGG pathway paer01100
Organism: Pseudomonas aeruginosa PA1R (Prokaryotes > Bacteria > other Gammaproteobacteria > Pseudomonas)
The steps and any description are KEGG's general ones. This genome's genes are matched to them by orthology.

Denitrification, nitrate => nitrogen (module M00529, complete in this genome)
(4) Nitrous oxide <=> Nitrogen. Nitrogen + 2 Ferricytochrome c + H2O <=> Nitrous oxide + 2 Ferrocytochrome c + 2 H+ (R02804, EC 1.7.2.4). Catalysed by nitrous-oxide reductase: PA1R_gp1231.

Und-P-alpha-L-Ara4N biosynthesis, UDP-Glc => UDP-L-Ara4FN => Und-P-alpha-L-Ara4N (module M00761, complete in this genome)
(1) UDP-glucose <=> UDP-glucuronate. UDP-glucose + H2O + 2 NAD+ <=> UDP-glucuronate + 2 NADH + 2 H+ (R00286, EC 1.1.1.22). Catalysed by UDPglucose 6-dehydrogenase: PA1R_gp1378.
(2) UDP-glucuronate <=> UDP-L-Ara4O. UDP-glucuronate + NAD+ <=> UDP-L-Ara4O + CO2 + NADH + H+ (R07658, EC 1.1.1.305). Catalysed by UDP-4-amino-4-deoxy-L-arabinose formyltransferase / UDP-glucuronic acid dehydrogenase (UDP-4-keto-hexauronic acid decarboxylating): PA1R_gp1373.
(3) UDP-L-Ara4O <=> UDP-L-Ara4N. UDP-L-Ara4O + L-Glutamate <=> UDP-L-Ara4N + 2-Oxoglutarate (R07659, EC 2.6.1.87). Catalysed by UDP-4-amino-4-deoxy-L-arabinose-oxoglutarate aminotransferase: PA1R_gp1371.
(4) UDP-L-Ara4N <=> UDP-L-Ara4FN. 10-Formyltetrahydrofolate + UDP-L-Ara4N <=> Tetrahydrofolate + UDP-L-Ara4FN (R07660, EC 2.1.2.13). Catalysed by UDP-4-amino-4-deoxy-L-arabinose formyltransferase / UDP-glucuronic acid dehydrogenase (UDP-4-keto-hexauronic acid decarboxylating): PA1R_gp1373.
(5) UDP-L-Ara4FN <=> Undecaprenyl phosphate alpha-L-Ara4FN. UDP-L-Ara4FN + di-trans,poly-cis-Undecaprenyl phosphate <=> Undecaprenyl phosphate alpha-L-Ara4FN + UDP (R07661, EC 2.4.2.53). Catalysed by undecaprenyl-phosphate 4-deoxy-4-formamido-L-arabinose transferase: PA1R_gp1372.
(6) Undecaprenyl phosphate alpha-L-Ara4FN <=> Undecaprenyl phosphate alpha-L-Ara4N. Undecaprenyl phosphate alpha-L-Ara4FN + H2O <=> Undecaprenyl phosphate alpha-L-Ara4N + Formate (R07662, EC 3.5.1.-). Catalysed by undecaprenyl phosphate-alpha-L-ara4FN deformylase: PA1R_gp1374.

Pyrimidine deoxyribonucleotide biosynthesis, UDP => dTTP (module M00938, complete in this genome)
(1) UDP <=> dUDP. Reaction R02018 (PA1R_gp3431, PA1R_gp4767, PA1R_gp4766), as in step 7 of module M00053.
(2) dUDP <=> dUTP. Reaction R02331 (PA1R_gp1672), as in step 8 of module M00053.
(3) dUTP <=> dUMP. dUTP + H2O <=> dUMP + Diphosphate (R02100, EC 3.6.1.23). Catalysed by dUTP diphosphatase: PA1R_gp3252.
(4) dUMP <=> dTMP. dUMP + 5,10-Methylenetetrahydrofolate <=> Dihydrofolate + dTMP (R02101, EC 2.1.1.45). Catalysed by thymidylate synthase: PA1R_gp3853.
(5) dTMP <=> dTDP. ATP + dTMP <=> ADP + dTDP (R02094, EC 2.7.4.9). Catalysed by dTMP kinase: PA1R_gp0795.
(6) dTDP <=> dTTP. ATP + dTDP <=> ADP + dTTP (R02093, EC 2.7.4.6). Catalysed by nucleoside-diphosphate kinase: PA1R_gp1672.

Betaine degradation, bacteria, betaine => pyruvate (module M00975, complete in this genome)
(1) Betaine <=> N,N-Dimethylglycine. Reaction R13016. No gene is listed for this step.
(2) N,N-Dimethylglycine <=> Sarcosine. N,N-Dimethylglycine + 2 Oxidized ferredoxin + H2O <=> Sarcosine + Formaldehyde + 2 Reduced ferredoxin + 2 H+ (R13028, EC 1.5.7.3). Catalysed by N,N-dimethylglycine/sarcosine dehydrogenase ferredoxin subunit: PA1R_gp3332; N,N-dimethylglycine/sarcosine catabolism electron transfer flavoprotein subunit alpha: PA1R_gp3333; N,N-dimethylglycine/sarcosine catabolism electron transfer flavoprotein subunit beta: PA1R_gp3334.
(3) Sarcosine <=> Glycine. Sarcosine + H2O + Oxygen <=> Glycine + Formaldehyde + Hydrogen peroxide (R00610, EC 1.5.3.1). Catalysed by sarcosine oxidase, subunit alpha: PA1R_gp3351; sarcosine oxidase, subunit beta: PA1R_gp3349; sarcosine oxidase, subunit delta: PA1R_gp3350; sarcosine oxidase, subunit gamma: PA1R_gp3352. Alternatively: Sarcosine + Tetrahydrofolate + Oxygen <=> Glycine + 5,10-Methylenetetrahydrofolate + Hydrogen peroxide (R12967, EC 1.5.3.24). Catalysed by sarcosine oxidase, subunit alpha: PA1R_gp3351; sarcosine oxidase, subunit beta: PA1R_gp3349; sarcosine oxidase, subunit delta: PA1R_gp3350; sarcosine oxidase, subunit gamma: PA1R_gp3352. Alternatively: Sarcosine + 2 Oxidized ferredoxin + H2O <=> Glycine + Formaldehyde + 2 Reduced ferredoxin + 2 H+ (R13029, EC 1.5.7.3). Catalysed by N,N-dimethylglycine/sarcosine dehydrogenase ferredoxin subunit: PA1R_gp3332; N,N-dimethylglycine/sarcosine catabolism electron transfer flavoprotein subunit alpha: PA1R_gp3333; N,N-dimethylglycine/sarcosine catabolism electron transfer flavoprotein subunit beta: PA1R_gp3334.
(4) Glycine <=> L-Serine. 5,10-Methylenetetrahydrofolate + Glycine + H2O <=> Tetrahydrofolate + L-Serine (R00945, EC 2.1.2.1). Catalysed by glycine hydroxymethyltransferase: PA1R_gp0246, PA1R_gp2508, PA1R_gp3347.
(5) L-Serine <=> Pyruvate. L-Serine <=> Pyruvate + Ammonia (R00220, EC 4.3.1.17, 4.3.1.19). Catalysed by L-serine dehydratase: PA1R_gp0245, PA1R_gp3314; threonine dehydratase: PA1R_gp3841, PA1R_gp4373, PA1R_gp4934.

Adenine ribonucleotide degradation, AMP => Urate (module M00958, complete in this genome)
(1) AMP <=> IMP. Reaction R00181. No gene is listed for this step.
(2) IMP <=> Inosine. IMP + H2O <=> Inosine + Orthophosphate (R01126, EC 3.1.3.5, 3.1.3.-). Catalysed by 5'/3'-nucleotidase: PA1R_gp1443; GMP/IMP 5'-nucleotidase: PA1R_gp3108.
(3) From the substrate of step 1: AMP <=> Adenosine. AMP + H2O <=> Adenosine + Orthophosphate (R00183, EC 3.1.3.5). Catalysed by 5'/3'-nucleotidase: PA1R_gp1443.
(4) Adenosine <=> Inosine. Adenosine + H2O <=> Inosine + Ammonia (R01560, EC 3.5.4.4). Catalysed by purine-nucleoside/S-methyl-5'-thioadenosine phosphorylase / adenosine deaminase: PA1R_gp2446, PA1R_gp5051.
(5) Inosine <=> Hypoxanthine. Inosine + Orthophosphate <=> Hypoxanthine + alpha-D-Ribose 1-phosphate (R01863, EC 2.4.2.1). Catalysed by purine-nucleoside/S-methyl-5'-thioadenosine phosphorylase / adenosine deaminase: PA1R_gp2446, PA1R_gp5051; purine/pyrimidine-nucleoside phosphorylase: PA1R_gp5155.
(6) Hypoxanthine <=> Xanthine. Hypoxanthine + NAD+ + H2O <=> Xanthine + NADH + H+ (R01768, EC 1.17.1.4). Catalysed by xanthine dehydrogenase YagR molybdenum-binding subunit: PA1R_gp5563; xanthine dehydrogenase YagS FAD-binding subunit: PA1R_gp5562; xanthine dehydrogenase small subunit: PA1R_gp5106; xanthine dehydrogenase large subunit: PA1R_gp5105; xanthine dehydrogenase YagT iron-sulfur-binding subunit: PA1R_gp5561.
(7) Xanthine <=> Urate. Xanthine + NAD+ + H2O <=> Urate + NADH + H+ (R02103, EC 1.17.1.4). Catalysed by xanthine dehydrogenase YagR molybdenum-binding subunit: PA1R_gp5563; xanthine dehydrogenase YagS FAD-binding subunit: PA1R_gp5562; xanthine dehydrogenase small subunit: PA1R_gp5106; xanthine dehydrogenase large subunit: PA1R_gp5105; xanthine dehydrogenase YagT iron-sulfur-binding subunit: PA1R_gp5561.

Guanine ribonucleotide biosynthesis, IMP => GDP,GTP (module M00050, complete in this genome)
(1) IMP <=> Xanthosine 5'-phosphate. IMP + NAD+ + H2O <=> Xanthosine 5'-phosphate + NADH + H+ (R01130, EC 1.1.1.205). Catalysed by IMP dehydrogenase: PA1R_gp1634.
(2) Xanthosine 5'-phosphate <=> GMP. ATP + Xanthosine 5'-phosphate + Ammonia <=> AMP + Diphosphate + GMP (R01230, EC 6.3.5.2). Catalysed by GMP synthase (glutamine-hydrolysing): PA1R_gp1633. Alternatively: ATP + Xanthosine 5'-phosphate + L-Glutamine + H2O <=> AMP + Diphosphate + GMP + L-Glutamate (R01231, EC 6.3.5.2). Catalysed by GMP synthase (glutamine-hydrolysing): PA1R_gp1633.
(3) GMP <=> GDP. ATP + GMP <=> ADP + GDP (R00332, EC 2.7.4.8). Catalysed by guanylate kinase: PA1R_gp3267.
(4) GDP <=> GTP. ATP + GDP <=> ADP + GTP (R00330, EC 2.7.4.6). Catalysed by nucleoside-diphosphate kinase: PA1R_gp1672.

Pyrimidine ribonucleotide biosynthesis, UMP => UDP/UTP,CDP/CTP (module M00052, complete in this genome)
(1) UMP <=> UDP. ATP + UMP <=> ADP + UDP (R00158, EC 2.7.4.22). Catalysed by uridylate kinase: PA1R_gp1471.
(2) UDP <=> UTP. ATP + UDP <=> ADP + UTP (R00156, EC 2.7.4.6). Catalysed by nucleoside-diphosphate kinase: PA1R_gp1672.
(3) UTP <=> CTP. ATP + UTP + Ammonia <=> ADP + Orthophosphate + CTP (R00571, EC 6.3.4.2). Catalysed by CTP synthase: PA1R_gp1454. Alternatively: ATP + UTP + L-Glutamine + H2O <=> ADP + Orthophosphate + CTP + L-Glutamate (R00573, EC 6.3.4.2). Catalysed by CTP synthase: PA1R_gp1454.
(4) CTP <=> CDP. ATP + CDP <=> ADP + CTP (R00570, EC 2.7.4.6). Catalysed by nucleoside-diphosphate kinase: PA1R_gp1672.

ADP-LDmanHep biosynthesis, sedoheptulose-7P => ADP-LDmanHep (module M00064, complete in this genome)
(1) Sedoheptulose 7-phosphate <=> D-glycero-beta-D-manno-Heptose 7-phosphate (R05645, EC 5.3.1.28). Catalysed by D-sedoheptulose 7-phosphate isomerase: PA1R_gp2325.
(2) D-glycero-beta-D-manno-Heptose 7-phosphate <=> D-glycero-beta-D-manno-Heptose 1,7-bisphosphate. ATP + D-glycero-beta-D-manno-Heptose 7-phosphate <=> ADP + D-glycero-beta-D-manno-Heptose 1,7-bisphosphate (R05646, EC 2.7.1.167). Catalysed by D-beta-D-heptose 7-phosphate kinase / D-beta-D-heptose 1-phosphate adenosyltransferase: PA1R_gp2921.
(3) D-glycero-beta-D-manno-Heptose 1,7-bisphosphate <=> D-glycero-beta-D-manno-Heptose 1-phosphate. D-glycero-beta-D-manno-Heptose 1,7-bisphosphate + H2O <=> D-glycero-beta-D-manno-Heptose 1-phosphate + Orthophosphate (R05647, EC 3.1.3.82). Catalysed by D-glycero-D-manno-heptose 1,7-bisphosphate phosphatase: PA1R_gp3517.
(4) D-glycero-beta-D-manno-Heptose 1-phosphate <=> ADP-D-glycero-beta-D-manno-heptose. ATP + D-glycero-beta-D-manno-Heptose 1-phosphate <=> Diphosphate + ADP-D-glycero-beta-D-manno-heptose (R05644, EC 2.7.7.70). Catalysed by D-beta-D-heptose 7-phosphate kinase / D-beta-D-heptose 1-phosphate adenosyltransferase: PA1R_gp2921.
(5) ADP-D-glycero-beta-D-manno-heptose <=> ADP-L-glycero-beta-D-manno-heptose (R05176, EC 5.1.3.20). Catalysed by ADP-L-glycero-D-manno-heptose 6-epimerase: PA1R_gp1174.

NAD biosynthesis, aspartate => quinolinate => NAD (module M00115, complete in this genome)
(1) L-Aspartate <=> Iminoaspartate. L-Aspartate + Oxygen <=> Iminoaspartate + Hydrogen peroxide (R00481, EC 1.4.3.16). Catalysed by L-aspartate oxidase: PA1R_gp4254.
(2) Iminoaspartate <=> Quinolinate. Quinolinate + 2 H2O + Orthophosphate <=> Iminoaspartate + Glycerone phosphate (R04292, EC 2.5.1.72). Catalysed by quinolinate synthase: PA1R_gp4601.
(3) Quinolinate <=> Nicotinate D-ribonucleotide. Nicotinate D-ribonucleotide + Diphosphate + CO2 <=> Quinolinate + 5-Phospho-alpha-D-ribose 1-diphosphate (R03348, EC 2.4.2.19). Catalysed by nicotinate-nucleotide pyrophosphorylase (carboxylating): PA1R_gp2425.
(4) Nicotinate D-ribonucleotide <=> Deamino-NAD+. ATP + Nicotinate D-ribonucleotide <=> Diphosphate + Deamino-NAD+ (R03005, EC 2.7.7.18). Catalysed by nicotinate-nucleotide adenylyltransferase: PA1R_gp1895.
(5) Deamino-NAD+ <=> NAD+. ATP + Deamino-NAD+ + Ammonia <=> AMP + Diphosphate + NAD+ (R00189, EC 6.3.1.5). Catalysed by NAD+ synthase: PA1R_gp2842.

Pantothenate biosynthesis, valine/L-aspartate => pantothenate (module M00119, complete in this genome)
(1) L-Valine <=> 3-Methyl-2-oxobutanoic acid. Reaction R01214 (PA1R_gp2938), as in step 5 of module M00019.
(2) 3-Methyl-2-oxobutanoic acid <=> 2-Dehydropantoate. 5,10-Methylenetetrahydrofolate + 3-Methyl-2-oxobutanoic acid + H2O <=> Tetrahydrofolate + 2-Dehydropantoate (R01226, EC 2.1.2.11). Catalysed by 3-methyl-2-oxobutanoate hydroxymethyltransferase: PA1R_gp2645, PA1R_gp5179.
(3) 2-Dehydropantoate <=> (R)-Pantoate. (R)-Pantoate + NADP+ <=> 2-Dehydropantoate + NADPH + H+ (R02472, EC 1.1.1.169). Catalysed by 2-dehydropantoate 2-reductase: PA1R_gp2297, PA1R_gp5329, PA1R_gp5369.
(4) New starting compound: L-Aspartate <=> beta-Alanine. L-Aspartate <=> beta-Alanine + CO2 (R00489, EC 4.1.1.11). Catalysed by aspartate 1-decarboxylase: PA1R_gp2647.
(5) (R)-Pantoate + beta-Alanine <=> Pantothenate. ATP + (R)-Pantoate + beta-Alanine <=> AMP + Diphosphate + Pantothenate (R02473, EC 6.3.2.1). Catalysed by pantoate--beta-alanine ligase: PA1R_gp2646.

Coenzyme A biosynthesis, pantothenate => CoA (module M00120, complete in this genome)
(1) Pantothenate <=> D-4'-Phosphopantothenate. ATP + Pantothenate <=> ADP + D-4'-Phosphopantothenate (R03018, EC 2.7.1.33). Catalysed by type III pantothenate kinase: PA1R_gp2171.
(2) D-4'-Phosphopantothenate <=> (R)-4'-Phosphopantothenoyl-L-cysteine. CTP + D-4'-Phosphopantothenate + L-Cysteine <=> CMP + Diphosphate + (R)-4'-Phosphopantothenoyl-L-cysteine (R04231, EC 6.3.2.5). Catalysed by phosphopantothenoylcysteine decarboxylase / phosphopantothenate---cysteine ligase: PA1R_gp3251.
(3) (R)-4'-Phosphopantothenoyl-L-cysteine <=> Pantetheine 4'-phosphate. (R)-4'-Phosphopantothenoyl-L-cysteine <=> Pantetheine 4'-phosphate + CO2 (R03269, EC 4.1.1.36). Catalysed by phosphopantothenoylcysteine decarboxylase / phosphopantothenate---cysteine ligase: PA1R_gp3251.
(4) Pantetheine 4'-phosphate <=> Dephospho-CoA. ATP + Pantetheine 4'-phosphate <=> Diphosphate + Dephospho-CoA (R03035, EC 2.7.7.3). Catalysed by pantetheine-phosphate adenylyltransferase: PA1R_gp3874.
(5) Dephospho-CoA <=> CoA. ATP + Dephospho-CoA <=> ADP + CoA (R00130, EC 2.7.1.24). Catalysed by dephospho-CoA kinase: PA1R_gp2431.

Biotin biosynthesis, pimeloyl-ACP/CoA => biotin (module M00123, complete in this genome)
(1) Pimeloyl-[acyl-carrier protein] <=> 8-Amino-7-oxononanoate. Pimeloyl-[acyl-carrier protein] + L-Alanine <=> 8-Amino-7-oxononanoate + Acyl-carrier protein + CO2 (R10124, EC 2.3.1.47). Catalysed by 8-amino-7-oxononanoate synthase: PA1R_gp4010.
(2) New starting compound: Pimeloyl-CoA <=> 8-Amino-7-oxononanoate. Pimeloyl-CoA + L-Alanine <=> 8-Amino-7-oxononanoate + CoA + CO2 (R03210, EC 2.3.1.47). Catalysed by 8-amino-7-oxononanoate synthase: PA1R_gp4010.
(3) 8-Amino-7-oxononanoate <=> 7,8-Diaminononanoate. S-Adenosyl-L-methionine + 8-Amino-7-oxononanoate <=> S-Adenosyl-4-methylthio-2-oxobutanoate + 7,8-Diaminononanoate (R03231, EC 2.6.1.62). Catalysed by adenosylmethionine---8-amino-7-oxononanoate aminotransferase: PA1R_gp3931.
(4) 7,8-Diaminononanoate <=> Dethiobiotin. ATP + 7,8-Diaminononanoate + CO2 <=> ADP + Orthophosphate + Dethiobiotin (R03182, EC 6.3.3.3). Catalysed by dethiobiotin synthetase: PA1R_gp4013.
(5) Dethiobiotin <=> Biotin. Dethiobiotin + Sulfur donor + 2 S-Adenosyl-L-methionine + 2 e- + 2 H+ <=> Biotin + 2 L-Methionine + 2 5'-Deoxyadenosine (R01078, EC 2.8.1.6). Catalysed by biotin synthase: PA1R_gp4009.

Homoprotocatechuate degradation, homoprotocatechuate => 2-oxohept-3-enedioate (module M00533, complete in this genome)
(1) 3,4-Dihydroxyphenylacetate <=> 2-Hydroxy-5-carboxymethylmuconate semialdehyde. 3,4-Dihydroxyphenylacetate + Oxygen <=> 2-Hydroxy-5-carboxymethylmuconate semialdehyde (R03303, EC 1.13.11.15). Catalysed by 3,4-dihydroxyphenylacetate 2,3-dioxygenase: PA1R_gp2015.
(2) 2-Hydroxy-5-carboxymethylmuconate semialdehyde <=> 5-Carboxymethyl-2-hydroxymuconate. 2-Hydroxy-5-carboxymethylmuconate semialdehyde + NAD+ + H2O <=> 5-Carboxymethyl-2-hydroxymuconate + NADH + H+ (R04418, EC 1.2.1.60). Catalysed by 5-carboxymethyl-2-hydroxymuconic-semialdehyde dehydrogenase: PA1R_gp2014.
(3) 5-Carboxymethyl-2-hydroxymuconate <=> 5-Carboxy-2-oxohept-3-enedioate (R04379, EC 5.3.3.10). Catalysed by 5-carboxymethyl-2-hydroxymuconate isomerase: PA1R_gp2016.
(4) 5-Carboxy-2-oxohept-3-enedioate <=> 2-Hydroxyhepta-2,4-dienedioate. 5-Carboxy-2-oxohept-3-enedioate <=> 2-Hydroxyhepta-2,4-dienedioate + CO2 (R04380, EC 4.1.1.68). Catalysed by 5-oxopent-3-ene-1,2,5-tricarboxylate decarboxylase / 2-hydroxyhepta-2,4-diene-1,7-dioate isomerase: PA1R_gp2012, PA1R_gp2013.
(5) 2-Hydroxyhepta-2,4-dienedioate <=> 2-Oxohept-3-enedioate. 2-Oxohept-3-enedioate <=> 2-Hydroxyhepta-2,4-dienedioate (R04134, EC 5.3.3.-). Catalysed by 5-oxopent-3-ene-1,2,5-tricarboxylate decarboxylase / 2-hydroxyhepta-2,4-diene-1,7-dioate isomerase: PA1R_gp2012, PA1R_gp2013.

Arginine succinyltransferase pathway, arginine => glutamate (module M00879, complete in this genome)
(1) L-Arginine <=> N2-Succinyl-L-arginine. Succinyl-CoA + L-Arginine <=> CoA + N2-Succinyl-L-arginine (R00832, EC 2.3.1.109). Catalysed by arginine N-succinyltransferase: PA1R_gp4419, PA1R_gp4420.
(2) N2-Succinyl-L-arginine <=> N2-Succinyl-L-ornithine. N2-Succinyl-L-arginine + 2 H2O <=> N2-Succinyl-L-ornithine + CO2 + 2 Ammonia (R04189, EC 3.5.3.23). Catalysed by succinylarginine dihydrolase: PA1R_gp4422.
(3) N2-Succinyl-L-ornithine <=> N-Succinyl-L-glutamate 5-semialdehyde. N2-Succinyl-L-ornithine + 2-Oxoglutarate <=> N-Succinyl-L-glutamate 5-semialdehyde + L-Glutamate (R04217, EC 2.6.1.81). Catalysed by succinylornithine aminotransferase: PA1R_gp4418.
(4) N-Succinyl-L-glutamate 5-semialdehyde <=> N-Succinyl-L-glutamate. N-Succinyl-L-glutamate 5-semialdehyde + NAD+ + H2O <=> N-Succinyl-L-glutamate + NADH + H+ (R05049, EC 1.2.1.71). Catalysed by succinylglutamic semialdehyde dehydrogenase: PA1R_gp4421.
(5) N-Succinyl-L-glutamate <=> L-Glutamate. N-Succinyl-L-glutamate + H2O <=> L-Glutamate + Succinate (R00411, EC 3.5.1.96). Catalysed by succinylglutamate desuccinylase: PA1R_gp4424.

Molybdenum cofactor biosynthesis, GTP => molybdenum cofactor (module M00880, complete in this genome)
(1) GTP <=> (8S)-3',8-Cyclo-7,8-dihydroguanosine 5'-triphosphate. GTP + S-Adenosyl-L-methionine + Reduced acceptor <=> (8S)-3',8-Cyclo-7,8-dihydroguanosine 5'-triphosphate + 5'-Deoxyadenosine + L-Methionine + Acceptor (R09394, EC 4.1.99.22). Catalysed by GTP 3',8-cyclase: PA1R_gp1760, PA1R_gp5087.
(2) (8S)-3',8-Cyclo-7,8-dihydroguanosine 5'-triphosphate <=> Precursor Z. (8S)-3',8-Cyclo-7,8-dihydroguanosine 5'-triphosphate + H2O <=> Precursor Z + Diphosphate (R11372, EC 4.6.1.17). Catalysed by cyclic pyranopterin monophosphate synthase: PA1R_gp1809.
(3) Precursor Z <=> Molybdopterin. Precursor Z + 2 Thiocarboxy-[sulfur-carrier protein] <=> Molybdopterin + 2 Sulfur-carrier protein (R09395, EC 2.8.1.12). Catalysed by molybdopterin synthase catalytic subunit: PA1R_gp1807.
(4) Molybdopterin <=> Adenylated molybdopterin. ATP + Molybdopterin <=> Diphosphate + Adenylated molybdopterin (R09726, EC 2.7.7.75). Catalysed by molybdopterin adenylyltransferase: PA1R_gp0862, PA1R_gp1806.
(5) Adenylated molybdopterin <=> Molybdoenzyme molybdenum cofactor. Adenylated molybdopterin + Molybdate <=> Molybdoenzyme molybdenum cofactor + AMP + H2O (R09735, EC 2.10.1.1). Catalysed by molybdopterin molybdotransferase: PA1R_gp0861, PA1R_gp1805.

Methionine degradation (module M00035, complete in this genome)
(1) L-Methionine <=> S-Adenosyl-L-methionine. Reaction R00177 (PA1R_gp4057), as in step 1 of module M00034.
(2) S-Adenosyl-L-methionine <=> S-Adenosyl-L-homocysteine. S-Adenosyl-L-methionine + DNA cytosine <=> S-Adenosyl-L-homocysteine + 5-Methylcytosine in DNA (R04858, EC 2.1.1.37). Catalysed by DNA (cytosine-5)-methyltransferase 1: PA1R_gp0543, PA1R_gp1513.
(3) S-Adenosyl-L-homocysteine <=> L-Homocysteine. S-Adenosyl-L-homocysteine + H2O <=> Adenosine + L-Homocysteine (R00192, EC 3.13.2.1). Catalysed by adenosylhomocysteinase: PA1R_gp3943.
(4) L-Serine + L-Homocysteine <=> L-Cystathionine. L-Serine + L-Homocysteine <=> L-Cystathionine + H2O (R01290, EC 4.2.1.22). Catalysed by cystathionine beta-synthase: PA1R_gp3910.

Adenine ribonucleotide biosynthesis, IMP => ADP,ATP (module M00049, complete in this genome)
(1) IMP <=> N6-(1,2-Dicarboxyethyl)-AMP. GTP + IMP + L-Aspartate <=> GDP + Orthophosphate + N6-(1,2-Dicarboxyethyl)-AMP (R01135, EC 6.3.4.4). Catalysed by adenylosuccinate synthase: PA1R_gp2862.
(2) N6-(1,2-Dicarboxyethyl)-AMP <=> AMP. N6-(1,2-Dicarboxyethyl)-AMP <=> Fumarate + AMP (R01083, EC 4.3.2.2). Catalysed by adenylosuccinate lyase: PA1R_gp0430.
(3) AMP <=> ADP. ATP + AMP <=> 2 ADP (R00127, EC 2.7.4.3). Catalysed by adenylate kinase: PA1R_gp1543.
(4) ADP <=> ATP. ATP + NDP <=> ADP + Nucleoside triphosphate (R00331, EC 2.7.4.6). Catalysed by nucleoside-diphosphate kinase: PA1R_gp1672.

CMP-KDO biosynthesis, ribulose-5P => CMP-KDO (module M00063, complete in this genome)
(1) D-Ribulose 5-phosphate <=> D-Arabinose 5-phosphate. D-Arabinose 5-phosphate <=> D-Ribulose 5-phosphate (R01530, EC 5.3.1.13). Catalysed by arabinose-5-phosphate isomerase: PA1R_gp2357.
(2) D-Arabinose 5-phosphate <=> 3-Deoxy-D-manno-octulosonate 8-phosphate. 3-Deoxy-D-manno-octulosonate 8-phosphate + Orthophosphate <=> Phosphoenolpyruvate + D-Arabinose 5-phosphate + H2O (R03254, EC 2.5.1.55). Catalysed by 2-dehydro-3-deoxyphosphooctonate aldolase (KDO 8-P synthase): PA1R_gp1453.
(3) 3-Deoxy-D-manno-octulosonate 8-phosphate <=> 3-Deoxy-D-manno-octulosonate. 3-Deoxy-D-manno-octulosonate 8-phosphate + H2O <=> 3-Deoxy-D-manno-octulosonate + Orthophosphate (R03350, EC 3.1.3.45). Catalysed by 3-deoxy-D-manno-octulosonate 8-phosphate phosphatase (KDO 8-P phosphatase): PA1R_gp2358.
(4) 3-Deoxy-D-manno-octulosonate <=> CMP-3-deoxy-D-manno-octulosonate. CTP + 3-Deoxy-D-manno-octulosonate <=> Diphosphate + CMP-3-deoxy-D-manno-octulosonate (R03351, EC 2.7.7.38). Catalysed by 3-deoxy-manno-octulosonate cytidylyltransferase (CMP-KDO synthetase): PA1R_gp0812, PA1R_gp4699.

Pentose phosphate pathway, non-oxidative phase, fructose-6P => ribose-5P (module M00007, complete in this genome)
(1) D-Fructose 6-phosphate + D-Glyceraldehyde 3-phosphate <=> D-Erythrose 4-phosphate + D-Xylulose 5-phosphate (R01067, EC 2.2.1.1). Catalysed by transketolase: PA1R_gp4059.
(2) D-Erythrose 4-phosphate + D-Fructose 6-phosphate <=> Sedoheptulose 7-phosphate + D-Glyceraldehyde 3-phosphate. Sedoheptulose 7-phosphate + D-Glyceraldehyde 3-phosphate <=> D-Erythrose 4-phosphate + D-Fructose 6-phosphate (R08575, EC 2.2.1.2). Catalysed by transaldolase: PA1R_gp0618.
(3) Sedoheptulose 7-phosphate + D-Glyceraldehyde 3-phosphate <=> D-Ribose 5-phosphate + D-Xylulose 5-phosphate (R01641, EC 2.2.1.1). Catalysed by transketolase: PA1R_gp4059.
(4) D-Xylulose 5-phosphate <=> D-Ribulose 5-phosphate. D-Ribulose 5-phosphate <=> D-Xylulose 5-phosphate (R01529, EC 5.1.3.1). Catalysed by ribulose-phosphate 3-epimerase: PA1R_gp4118.
(5) D-Ribulose 5-phosphate <=> D-Ribose 5-phosphate. Reaction R01056. No gene is listed for this step.

Entner-Doudoroff pathway, glucose-6P => glyceraldehyde-3P + pyruvate (module M00008, complete in this genome)
(1) beta-D-Glucose 6-phosphate <=> D-Glucono-1,5-lactone 6-phosphate. beta-D-Glucose 6-phosphate + NADP+ <=> D-Glucono-1,5-lactone 6-phosphate + NADPH + H+ (R02736, EC 1.1.1.363, 1.1.1.49). Catalysed by glucose-6-phosphate 1-dehydrogenase: PA1R_gp1014, PA1R_gp3373.
(2) D-Glucono-1,5-lactone 6-phosphate <=> 6-Phospho-D-gluconate. D-Glucono-1,5-lactone 6-phosphate + H2O <=> 6-Phospho-D-gluconate (R02035, EC 3.1.1.31). Catalysed by 6-phosphogluconolactonase: PA1R_gp1013; 6-phosphogluconolactonase: PA1R_gp2095.
(3) 6-Phospho-D-gluconate <=> 2-Dehydro-3-deoxy-6-phospho-D-gluconate. 6-Phospho-D-gluconate <=> 2-Dehydro-3-deoxy-6-phospho-D-gluconate + H2O (R02036, EC 4.2.1.12). Catalysed by phosphogluconate dehydratase: PA1R_gp1025.
(4) 2-Dehydro-3-deoxy-6-phospho-D-gluconate <=> D-Glyceraldehyde 3-phosphate + Pyruvate (R05605, EC 4.1.2.14). Catalysed by 2-dehydro-3-deoxyphosphogluconate aldolase / (4S)-4-hydroxy-2-oxoglutarate aldolase: PA1R_gp0970, PA1R_gp1012.

Assimilatory sulfate reduction, sulfate => H2S (module M00176, complete in this genome)
(1) Sulfate <=> Adenylyl sulfate. ATP + Sulfate <=> Diphosphate + Adenylyl sulfate (R00529, EC 2.7.7.4). Catalysed by bifunctional enzyme CysN/CysC: PA1R_gp2342; sulfate adenylyltransferase subunit 2: PA1R_gp2343.
(2) Adenylyl sulfate <=> 3'-Phosphoadenylyl sulfate. ATP + Adenylyl sulfate <=> ADP + 3'-Phosphoadenylyl sulfate (R00509, EC 2.7.1.25). Catalysed by bifunctional enzyme CysN/CysC: PA1R_gp2342.
(3) 3'-Phosphoadenylyl sulfate <=> Sulfite. Thioredoxin + 3'-Phosphoadenylyl sulfate <=> Thioredoxin disulfide + Sulfite + Adenosine 3',5'-bisphosphate (R02021, EC 1.8.4.8). Catalysed by phosphoadenosine phosphosulfate reductase: PA1R_gp5333, PA1R_gp5373.
(4) Sulfite <=> Hydrogen sulfide. Hydrogen sulfide + 3 NADP+ + 3 H2O <=> Sulfite + 3 NADPH + 3 H+ (R00858, EC 1.8.1.2). Catalysed by sulfite reductase (NADPH) flavoprotein alpha-component: PA1R_gp2414; sulfite reductase (NADPH) hemoprotein beta-component: PA1R_gp2021, PA1R_gp5463.

Glycine cleavage system (module M00621, complete in this genome)
(1) Glycine + Lipoylprotein <=> [Protein]-S8-aminomethyldihydrolipoyllysine + CO2 (R03425, EC 1.4.4.2). Catalysed by glycine cleavage system P protein (glycine dehydrogenase): PA1R_gp0247, PA1R_gp3146.
(2) [Protein]-S8-aminomethyldihydrolipoyllysine + Tetrahydrofolate <=> Dihydrolipoylprotein + 5,10-Methylenetetrahydrofolate + Ammonia (R04125, EC 2.1.2.10). Catalysed by glycine cleavage system T protein (aminomethyltransferase): PA1R_gp0244, PA1R_gp3148.
(3) Dihydrolipoylprotein <=> Lipoylprotein. Dihydrolipoylprotein + NAD+ <=> Lipoylprotein + NADH + H+ (R03815, EC 1.8.1.4). Catalysed by dihydrolipoyl dehydrogenase: PA1R_gp0051, PA1R_gp2750, PA1R_gp5168.
(4) From the substrate of step 2: Glycine + Tetrahydrofolate <=> Ammonia + 5,10-Methylenetetrahydrofolate. Glycine + Tetrahydrofolate + NAD+ <=> 5,10-Methylenetetrahydrofolate + Ammonia + CO2 + NADH + H+ (R01221, EC 1.4.1.27). Catalysed by glycine cleavage system P protein (glycine dehydrogenase): PA1R_gp0247, PA1R_gp3146; dihydrolipoyl dehydrogenase: PA1R_gp0051, PA1R_gp2750, PA1R_gp5168; glycine cleavage system T protein (aminomethyltransferase): PA1R_gp0244, PA1R_gp3148; glycine cleavage system H protein: PA1R_gp0248, PA1R_gp2713, PA1R_gp3147.

Catechol ortho-cleavage, catechol => 3-oxoadipate (module M00568, complete in this genome)
(1) Catechol <=> cis,cis-Muconate. Catechol + Oxygen <=> cis,cis-Muconate (R00817, EC 1.13.11.1). Catalysed by catechol 1,2-dioxygenase: PA1R_gp0300.
(2) cis,cis-Muconate <=> (S)-5-Oxo-2,5-dihydrofuran-2-acetate (R06989, EC 5.5.1.1). Catalysed by muconate cycloisomerase: PA1R_gp0302.
(3) (S)-5-Oxo-2,5-dihydrofuran-2-acetate <=> 2-Oxo-2,3-dihydrofuran-5-acetate (R06990, EC 5.3.3.4). Catalysed by muconolactone D-isomerase: PA1R_gp0301.
(4) 2-Oxo-2,3-dihydrofuran-5-acetate <=> 3-Oxoadipate. 2-Oxo-2,3-dihydrofuran-5-acetate + H2O <=> 3-Oxoadipate (R02991, EC 3.1.1.24). Catalysed by 3-oxoadipate enol-lactonase: PA1R_gp1057, PA1R_gp3745, PA1R_gp3990.

Leucine biosynthesis, 2-oxoisovalerate => 2-oxoisocaproate (module M00432, complete in this genome)
(1) 3-Methyl-2-oxobutanoic acid + Acetyl-CoA <=> alpha-Isopropylmalate. alpha-Isopropylmalate + CoA <=> Acetyl-CoA + 3-Methyl-2-oxobutanoic acid + H2O (R01213, EC 2.3.3.13). Catalysed by 2-isopropylmalate synthase: PA1R_gp1657, PA1R_gp4827.
(2) alpha-Isopropylmalate => (2R,3S)-3-Isopropylmalate. alpha-Isopropylmalate <=> 2-Isopropylmaleate + H2O (R03968, EC 4.2.1.33). Catalysed by 3-isopropylmalate/(R)-2-methylmalate dehydratase large subunit: PA1R_gp0960; 3-isopropylmalate/(R)-2-methylmalate dehydratase small subunit: PA1R_gp0959. Then: (2R,3S)-3-Isopropylmalate <=> 2-Isopropylmaleate + H2O (R04001, EC 4.2.1.33). Catalysed by 3-isopropylmalate/(R)-2-methylmalate dehydratase large subunit: PA1R_gp0960; 3-isopropylmalate/(R)-2-methylmalate dehydratase small subunit: PA1R_gp0959.
(3) (2R,3S)-3-Isopropylmalate <=> 4-Methyl-2-oxopentanoate. (2R,3S)-3-Isopropylmalate + NAD+ <=> (2S)-2-Isopropyl-3-oxosuccinate + NADH + H+ (R04426, EC 1.1.1.85). Catalysed by 3-isopropylmalate dehydrogenase: PA1R_gp0957. Then: 4-Methyl-2-oxopentanoate + CO2 <=> (2S)-2-Isopropyl-3-oxosuccinate (R01652). Non-enzymatic.

Fatty acid biosynthesis, initiation (module M00082, complete in this genome)
(1) Acetyl-CoA <=> Malonyl-CoA. ATP + Acetyl-CoA + HCO3- <=> ADP + Orthophosphate + Malonyl-CoA (R00742, EC 6.4.1.2). Catalysed by acetyl-CoA carboxylase, biotin carboxylase subunit: PA1R_gp2770, PA1R_gp4004; acetyl-CoA carboxylase carboxyl transferase subunit alpha: PA1R_gp1456; acetyl-CoA carboxylase carboxyl transferase subunit beta: PA1R_gp0951; acetyl-CoA carboxylase biotin carboxyl carrier protein: PA1R_gp2769, PA1R_gp4003.
(2) Malonyl-CoA <=> Malonyl-[acyl-carrier protein]. Malonyl-CoA + Acyl-carrier protein <=> CoA + Malonyl-[acyl-carrier protein] (R01626, EC 2.3.1.39). Catalysed by [acyl-carrier-protein] S-malonyltransferase: PA1R_gp0801.
(3) From the substrate of step 1: Acetyl-CoA <=> Acetyl-[acyl-carrier protein]. Reaction R01624. No gene is listed for this step.
(4) Acetyl-[acyl-carrier protein] + Malonyl-[acyl-carrier protein] <=> Acetoacetyl-[acp]. Reaction R04355 (PA1R_gp3612, PA1R_gp5190, PA1R_gp0798, PA1R_gp4975), as in step 1 of module M00083.
- Alternative to steps 3-4: Acetyl-CoA + Malonyl-[acyl-carrier protein] <=> Acetoacetyl-[acp]. Acetyl-CoA + Malonyl-[acyl-carrier protein] <=> Acetoacetyl-[acp] + CoA + CO2 (R10707, EC 2.3.1.180). Catalysed by 3-oxoacyl-[acyl-carrier-protein] synthase III: PA1R_gp1170, PA1R_gp4692; acetoacetyl-[acyl-carrier protein] synthase: PA1R_gp3105.

dTDP-L-Rha biosynthesis, Glc-1P => dTDP-L-Rha (module M00793, complete in this genome)
(1) D-Glucose 1-phosphate <=> dTDP-glucose. dTTP + D-Glucose 1-phosphate <=> Diphosphate + dTDP-glucose (R02328, EC 2.7.7.24). Catalysed by glucose-1-phosphate thymidylyltransferase: PA1R_gp3094.
(2) dTDP-glucose <=> dTDP-4-oxo-6-deoxy-D-glucose. dTDP-glucose <=> dTDP-4-oxo-6-deoxy-D-glucose + H2O (R06513, EC 4.2.1.46). Catalysed by dTDP-glucose 4,6-dehydratase: PA1R_gp3092.
(3) dTDP-4-oxo-6-deoxy-D-glucose <=> dTDP-4-dehydro-beta-L-rhamnose (R06514, EC 5.1.3.13). Catalysed by dTDP-4-dehydrorhamnose 3,5-epimerase: PA1R_gp3095.
(4) dTDP-4-dehydro-beta-L-rhamnose <=> dTDP-L-rhamnose. dTDP-L-rhamnose + NADP+ <=> dTDP-4-dehydro-beta-L-rhamnose + NADPH + H+ (R02777, EC 1.1.1.133). Catalysed by dTDP-4-dehydrorhamnose reductase: PA1R_gp1958, PA1R_gp3093.

Lipoic acid biosynthesis, plants and bacteria, octanoyl-ACP => dihydrolipoyl-E2/H (module M00881, complete in this genome)
(1) Octanoyl-[acp] <=> [Lipoyl-carrier protein E2]-N6-octanoyl-L-lysine. Octanoyl-[acp] + Lipoyl-carrier protein E2 <=> [Lipoyl-carrier protein E2]-N6-octanoyl-L-lysine + Acyl-carrier protein (R12427, EC 2.3.1.181). Catalysed by lipoyl(octanoyl) transferase: PA1R_gp1886.
(2) [Lipoyl-carrier protein E2]-N6-octanoyl-L-lysine <=> Enzyme N6-(dihydrolipoyl)lysine. [Lipoyl-carrier protein E2]-N6-octanoyl-L-lysine + [Fe-S] cluster scaffold protein carrying a [4Fe-4S]2+ cluster + 2 S-Adenosyl-L-methionine + 2 Reduced [2Fe-2S] ferredoxin + 8 H+ <=> Enzyme N6-(dihydrolipoyl)lysine + [Fe-S] cluster scaffold protein + 2 Hydrogen sulfide + 4 Fe2+ + 2 L-Methionine + 2 5'-Deoxyadenosine + 2 Oxidized [2Fe-2S] ferredoxin (R12423, EC 2.8.1.8). Catalysed by lipoyl synthase: PA1R_gp1885.
(3) From the substrate of step 1: Octanoyl-[acp] <=> [Glycine cleavage system H]-N6-octanoyl-L-lysine. Octanoyl-[acp] + Glycine cleavage system H <=> [Glycine cleavage system H]-N6-octanoyl-L-lysine + Acyl-carrier protein (R12428, EC 2.3.1.181). Catalysed by lipoyl(octanoyl) transferase: PA1R_gp1886.
